One subsystem of KBase model GCF_000145255.1, a genome-scale metabolic model of Gallionella capsiferriformans ES-2: 29 reactions and 11 genes.
The model file names no subsystems; reactions are grouped by the subsystem or pathway that their identifiers have in BiGG, VMH, KEGG or MetaCyc, so a group may be only a fragment of its pathway.

1. biotin-carboxyl-carrier-protein:carbon-dioxide ligase (ADP-forming), EC 6.3.4.14
   ATP + H2CO3 + Holo-[carboxylase] <-> ADP + Phosphate + H+ + Carboxybiotin-carboxyl-carrier protein  (cytosol)
   Genes: GALF_RS02985 and GALF_RS14365 and GALF_RS14370
   KEGG R04385

2. Dodecanoyl-[acyl-carrier protein]:malonyl-CoA C-acyltransferase(decarboxylating, oxoacyl- and enoyl-reducing), EC 1.3.1.9, 2.3.1.86
   NADH + 2 H+ + (2E)-Dodecenoyl-[acp] -> NAD + Dodecanoyl-ACP  (cytosol)
   Genes: GALF_RS08870
   KEGG R04724

3. dodecanoyl-[acyl-carrier-protein]:malonyl-[acyl-carrier-protein] C-acyltransferase (decarboxylating), EC 2.3.1.179, 2.3.1.180, 2.3.1.41
   Dodecanoyl-ACP + Malonyl-acyl-carrierprotein- -> CO2 + 3-oxotetradecanoyl-acp + ACP  (cytosol)
   Genes: GALF_RS05770 and GALF_RS07740 and GALF_RS04060
   KEGG R04726

4. (3R)-3-Hydroxytetradecanoyl-[acyl-carrier-protein]:NADP+ oxidoreductase, EC 1.1.1.100, 2.3.1.85, 2.3.1.86
   NADP + HMA <-> NADPH + 3-oxotetradecanoyl-acp  (cytosol)
   Genes: GALF_RS05450 and GALF_RS07730
   KEGG R04566

5. [Acyl-carrier-protein] acetyltransferase
   CoA + H+ + hexadecanoyl-acp <-> Palmitoyl-CoA + ACP  (cytosol)
   Genes: GALF_RS07735

6. Malonyl-CoA:[acyl-carrier-protein] S-malonyltransferase, EC 2.3.1.39, 2.3.1.85, 2.3.1.86
   H+ + Malonyl-CoA + ACP <-> CoA + Malonyl-acyl-carrierprotein-  (cytosol)
   Genes: GALF_RS07735
   KEGG R01626

7. butyryl-[acyl-carrier protein]:malonyl-[acyl-carrier-protein] C-acyltransferase (decarboxylating), EC 2.3.1.179, 2.3.1.180, 2.3.1.41
   Butyryl-ACP + Malonyl-acyl-carrierprotein- -> CO2 + 3-Oxohexanoyl-[acp] + ACP  (cytosol)
   Genes: GALF_RS05770 and GALF_RS07740 and GALF_RS04060
   KEGG R04952

8. (3R)-3-Hydroxyhexanoyl-[acyl-carrier-protein]:NADP+ oxidoreductase, EC 1.1.1.100, 2.3.1.85, 2.3.1.86
   NADP + D-3-Hydroxyhexanoyl-[acp] <-> NADPH + 3-Oxohexanoyl-[acp]  (cytosol)
   Genes: GALF_RS05450 and GALF_RS07730
   KEGG R04953

9. acetyl-CoA:[acyl-carrier-protein] S-acetyltransferase, EC 2.3.1.179, 2.3.1.180, 2.3.1.38
   Acetyl-CoA + ACP <-> CoA + Acetyl-ACP  (cytosol)
   Genes: GALF_RS05770 and GALF_RS07740 and GALF_RS04060
   KEGG R01624

10. Acyl-[acyl-carrier-protein]:malonyl-[acyl-carrier-protein] C-acyltransferase (decarboxylating), EC 2.3.1.179, 2.3.1.180, 2.3.1.41
   Malonyl-acyl-carrierprotein- + Acetyl-ACP -> CO2 + Acetoacetyl-ACP + ACP  (cytosol)
   Genes: GALF_RS05770 and GALF_RS07740 and GALF_RS04060
   KEGG R04355

11. (3R)-3-Hydroxybutanoyl-[acyl-carrier protein]:NADP+ oxidoreductase, EC 1.1.1.100, 2.3.1.85, 2.3.1.86
   NADP + (R)-3-Hydroxybutanoyl-[acyl-carrier protein] <-> NADPH + Acetoacetyl-ACP  (cytosol)
   Genes: GALF_RS05450 and GALF_RS07730
   KEGG R04533

12. fatty-acyl-ACP synthase (n-C14:0ACP), mitochondrial
   H2O + 2 NADP + CO2 + Myristoyl-ACP + ACP -> 2 NADPH + 2 H+ + Dodecanoyl-ACP + Malonyl-acyl-carrierprotein-  (cytosol)

13. hexanoyl-[acyl-carrier protein]:malonyl-[acyl-carrier-protein] C-acyltransferase (decarboxylating), EC 2.3.1.179, 2.3.1.180, 2.3.1.41
   H+ + Hexanoyl-ACP + Malonyl-acyl-carrierprotein- -> CO2 + 3-oxooctanoyl-acp + ACP  (cytosol)
   Genes: GALF_RS05770 and GALF_RS07740 and GALF_RS04060
   KEGG R04957

14. (3R)-3-Hydroxyoctanoyl-[acyl-carrier-protein]:NADP+ oxidoreductase, EC 1.1.1.100, 2.3.1.85, 2.3.1.86
   NADP + (R)-3-Hydroxyoctanoyl-[acyl-carrier protein] <-> NADPH + H+ + 3-oxooctanoyl-acp  (cytosol)
   Genes: GALF_RS05450 and GALF_RS07730
   KEGG R04536

15. Decanoyl-[acyl-carrier protein]:malonyl-[acyl-carrier-protein] C-acyltransferase (decarboxylating), EC 2.3.1.179, 2.3.1.180, 2.3.1.41
   Decanoyl-ACP + Malonyl-acyl-carrierprotein- -> CO2 + 3-oxododecanoyl-acp + ACP  (cytosol)
   Genes: GALF_RS05770 and GALF_RS07740 and GALF_RS04060
   KEGG R04963

16. (3R)-3-Hydroxydodecanoyl-[acyl-carrier-protein]:NADP+ oxidoreductase, EC 1.1.1.100, 2.3.1.85, 2.3.1.86
   NADP + D-3-Hydroxydodecanoyl-[acp] <-> NADPH + 3-oxododecanoyl-acp  (cytosol)
   Genes: GALF_RS05450 and GALF_RS07730
   KEGG R04964

17. Tetradecanoyl-[acyl-carrier protein]:malonyl-[acyl-carrier-protein] C-acyltransferase (decarboxylating), EC 2.3.1.179, 2.3.1.180, 2.3.1.41
   Myristoyl-ACP + Malonyl-acyl-carrierprotein- -> CO2 + 3-oxohexadecanoyl-acp + ACP  (cytosol)
   Genes: GALF_RS05770 and GALF_RS07740 and GALF_RS04060
   KEGG R04968

18. (3R)-3-Hydroxypalmitoyl-[acyl-carrier-protein]:NADP+ oxidoreductase, EC 1.1.1.100, 2.3.1.85, 2.3.1.86
   NADP + R-3-hydroxypalmitoyl-acyl-carrierprotein- <-> NADPH + 3-oxohexadecanoyl-acp  (cytosol)
   Genes: GALF_RS05450 and GALF_RS07730
   KEGG R04543

19. Octanoyl-[acyl-carrier protein]:malonyl-[acyl-carrier-protein] C-acyltransferase (decarboxylating), EC 2.3.1.179, 2.3.1.180, 2.3.1.41
   Octanoyl-ACP + Malonyl-acyl-carrierprotein- -> CO2 + 3-oxodecanoyl-acp + ACP  (cytosol)
   Genes: GALF_RS05770 and GALF_RS07740 and GALF_RS04060
   KEGG R04960

20. (3R)-3-Hydroxydecanoyl-[acyl-carrier-protein]:NADP+ oxidoreductase, EC 1.1.1.100, 2.3.1.85, 2.3.1.86
   NADP + (R)-3-Hydroxydecanoyl-[acyl-carrier protein] <-> NADPH + H+ + 3-oxodecanoyl-acp  (cytosol)
   Genes: GALF_RS05450 and GALF_RS07730
   KEGG R04534

21. Decanoyl-[acyl-carrier protein]:malonyl-CoA C-acyltransferase(decarboxylating, oxoacyl- and enoyl-reducing), EC 1.3.1.9, 2.3.1.86
   NADH + 2 H+ + (2E)-Decenoyl-[acp] -> NAD + Decanoyl-ACP  (cytosol)
   Genes: GALF_RS08870
   KEGG R04961

22. Butyryl-[acyl-carrier protein]:malonyl-CoA C-acyltransferase(decarboxylating, oxoacyl- and enoyl-reducing), EC 1.3.1.9, 2.3.1.86
   NADH + 2 H+ + But-2-enoyl-[acyl-carrier protein] -> NAD + Butyryl-ACP  (cytosol)
   Genes: GALF_RS08870
   KEGG R04429

23. rxn07579, EC 1.3.1.-, 1.3.1.9
   NADH + H+ + (2E)-Octadecenoyl-[acp] <-> NAD + Stearoyl-[acyl-carrier protein]  (cytosol)
   Genes: GALF_RS08870
   KEGG R07765

24. fatty-acid--CoA ligase (hexadecenoate), peroxisomal
   ATP + CoA + hexadecenoate -> PPi + AMP + Hexadecenoyl-CoA  (cytosol)
   Genes: GALF_RS09330

25. Octanoyl-[acyl-carrier protein]:malonyl-CoA C-acyltransferase(decarboxylating, oxoacyl- and enoyl-reducing), EC 1.3.1.9, 2.3.1.86
   NADH + H+ + (2E)-Octenoyl-[acp] -> NAD + Octanoyl-ACP  (cytosol)
   Genes: GALF_RS08870
   KEGG R04958

26. Palmitate:CoA ligase (AMP-forming), EC 6.2.1.3
   ATP + CoA + Palmitate -> PPi + AMP + H+ + Palmitoyl-CoA  (cytosol)
   Genes: GALF_RS09330
   KEGG R01280

27. Hexadecanoyl-[acyl-carrier protein]:malonyl-CoA C-acyltransferase(decarboxylating, oxoacyl- and enoyl-reducing), EC 1.3.1.9, 2.3.1.86
   NADH + H+ + (2E)-Hexadecenoyl-[acp] -> NAD + hexadecanoyl-acp  (cytosol)
   Genes: GALF_RS08870
   KEGG R04969

28. Tetradecanoyl-[acyl-carrier protein]:malonyl-CoA C-acyltransferase(decarboxylating, oxoacyl- and enoyl-reducing), EC 1.3.1.9, 2.3.1.86
   NADH + 2 H+ + (2E)-Tetradecenoyl-[acp] -> NAD + Myristoyl-ACP  (cytosol)
   Genes: GALF_RS08870
   KEGG R04966

29. Hexanoyl-[acyl-carrier protein]:malonyl-CoA C-acyltransferase(decarboxylating, oxoacyl- and enoyl-reducing), EC 1.3.1.9, 2.3.1.86
   NADH + H+ + (2E)-Hexenoyl-[acp] -> NAD + Hexanoyl-ACP  (cytosol)
   Genes: GALF_RS08870
   KEGG R04955

Subsystem: Fatty acid biosynthesis